AGORA2 Bacillus cereus str Schrouff: Lipopolysaccharide biosynthesis
Organism: Bacillus cereus str Schrouff
4 reactions and 7 genes.

1. D-glycero-D-manno-heptose 1,7-bisphosphate phosphatase, EC 3.1.3.82, 3.1.3.83
   D-Glycero-D-manno-heptose 1,7-bisphosphate + Water => D-Glycero-D-manno-heptose 1-phosphate + hydrogenphosphate  (cytosol)
   Genes: IAW_RS13855

2. heptosyltransferase IV (LPS core synthesis), EC 2.4.1.56
   ADP-L-glycero-D-manno-heptose + glucosyl-glucosyl-galactosyl-glucosyl-inner core oligosaccharide lipid A => ADP + core oligosaccharide lipid A + proton  (cytosol)
   Genes: IAW_RS29905 or IAW_RS29885

3. 3-deoxy-manno-octulosonate cytidylyltransferase, EC 2.7.7.38
   CTP + 3-Deoxy-D-manno-2-octulosonate => CMP-3-deoxy-D-manno-octulosonate + Diphosphate  (cytosol)
   Genes: IAW_RS07385 or (IAW_RS05340 or WP_000813589.1)

4. dTDP-4-dehydrorhamnose reductase, reversible, EC 1.1.1.133
   dTDP-4-dehydro-6-deoxy-L-mannose(2-) + proton + Nicotinamide adenine dinucleotide phosphate - reduced <=> dTDP-L-rhamnose + Nicotinamide adenine dinucleotide phosphate  (cytosol)
   Genes: IAW_RS18245 or IAW_RS18245